Phenylalanine metabolism in Lactiplantibacillus plantarum
Subsystem of Lactobacillus plantarum strain UC8491 (Tjmoutinho/Lactobacillus), a genome-scale metabolic model of Lactiplantibacillus plantarum. It holds 3 reactions and 4 genes.
The model file names no subsystems; reactions are grouped by the subsystem or pathway that their identifiers have in BiGG, VMH, KEGG or MetaCyc, so a group may be only a fragment of its pathway.

1. 2-phenylacetamide amidohydrolase (rxn01843_c), EC 3.5.1.4
   H2O + H+ + 2-Phenylacetamide <-> NH3 + PACT  (cytosol)
   Genes: 1590_._262_._peg_._2172

2. acetaldehyde:NAD+ oxidoreductase (CoA-acetylating) (rxn00171_c), EC 1.2.1.10
   NAD + CoA + Acetaldehyde <-> NADH + Acetyl-CoA + H+  (cytosol)
   Genes: 1590_._262_._peg_._1648 or 1590_._262_._peg_._71

3. L-Phenylalanine:2-oxoglutarate aminotransferase (rxn00493_c), EC 2.6.1.1, 2.6.1.5, 2.6.1.57
   2-Oxoglutarate + L-Phenylalanine <-> L-Glutamate + Phenylpyruvate  (cytosol)
   Genes: 1590_._262_._peg_._1900